filtered-Reactions.tbl (DriesClose/Validation-PaRMMoSaHN): glutathione-mediated detoxification II
Organism: an organism or community that the file does not name
7 reactions and 3 genes.

- H2O + L-Cysteine → H+ + Pyruvate + NH3 + H2S in the cytosol. L-Cysteine hydrogen-sulfide-lyase (deaminating; pyruvate-forming) (EC 4.4.1.1, 4.2.1.15), encoded by EABAIN_00305 or EABAIN_04230 or EABAIN_10765. KEGG R00782; MetaNetX MNXR96994.
- H2O + L-Cystine ⇌ Pyruvate + NH3 + Thiocysteine in the cytosol. L-Cystine L-Cysteine-lyase (deaminating) (EC 4.4.1.1, 4.2.1.15), encoded by EABAIN_00305 or EABAIN_04230 or EABAIN_10765. KEGG R02408; MetaNetX MNXR96943.
- H2O + Cystathionine → Pyruvate + NH3 + Homocysteine in the cytosol. Cystathionine L-homocysteine-lyase (deaminating) (EC 4.4.1.13, 4.4.1.6, 4.4.1.8), encoded by EABAIN_00305 or EABAIN_04230.
- H2O + Selenocystathionine → Pyruvate + NH3 + Selenohomocysteine in the cytosol. Selenocystathionine L-homocysteine-lyase (deaminating) (EC 4.4.1.13, 4.4.1.6, 4.4.1.8), encoded by EABAIN_00305 or EABAIN_04230. KEGG R04941; MetaNetX MNXR104316.
- H2O + H+ + S-Alkyl-L-cysteine → Pyruvate + NH3 + Alkyl thiol in the cytosol. S-Alkyl-L-cysteine alkylthiol-lyase (deaminating) (EC 4.4.1.13, 4.4.1.6, 4.4.1.8), encoded by EABAIN_00305 or EABAIN_04230. KEGG R02953; MetaNetX MNXR107849.
- H2O + H+ + S-Aryl-L-cysteine → Pyruvate + NH3 + RSH in the cytosol. RS-CH2-CH(NH3+)COO- thiol-lyase (deaminating) (EC 4.4.1.13, 4.4.1.6, 4.4.1.8), encoded by EABAIN_00305 or EABAIN_04230. KEGG R03528; MetaNetX MNXR108231.
- H2O + (2R)-2-azaniumyl-4-{[(2R)-2-azaniumyl-2-carboxylatoethyl]sulfanyl}butanoate → Pyruvate + NH3 + Homocysteine in the cytosol. L-cystathionine L-homocysteine-lyase (deaminating; pyruvate-forming) (EC 4.4.1.13, 4.4.1.6, 4.4.1.8), encoded by EABAIN_00305 or EABAIN_04230.